ArabidopsisCoreModel (emilpaulitz/PCM): Histidine metabolism,MetaCyc:L-histidine biosynthesis
Organism: Arabidopsis thaliana
10 reactions and 11 genes.

1. L-histidinol-phosphate phosphohydrolase (R03013), EC 3.1.3.15
   H2O + L-Histidinol phosphate -> 2 H+ + Orthophosphate + L-histidinol  (chloroplast)
   Genes: IMPL2 [At4g39120]

2. L-histidinol:NAD+ oxidoreductase (R03012), EC 1.1.1.23
   NAD+ + L-histidinol <-> H+ + NADH + L-histidinal  (chloroplast)
   Genes: HDH [At5g63890]

3. L-histidinal:NAD+ oxidoreductase (R01163), EC 1.1.1.23
   H2O + NAD+ + L-histidinal -> H+ + L-Histidine + NADH  (chloroplast)
   Genes: HDH [At5g63890]

4. 5-Amino-2-oxopentanoate:2-oxoglutarate aminotransferase (R03243), EC 2.6.1.9
   H+ + 2-Oxoglutarate + L-Histidinol phosphate <-> L-Glutamate + 3-(Imidazol-4-yl)-2-oxopropyl phosphate  (chloroplast)
   Genes: HISN6B [At1g71920] or HPA1 [At5g10330]

5. Phosphoribosyl-ATP pyrophosphohydrolase (R04035), EC 3.6.1.31
   H2O + 1-(5-Phospho-D-ribosyl)-ATP -> 3 H+ + Diphosphate, Pyrophosphate + Phosphoribosyl-AMP  (chloroplast)
   Genes: AT-IE [At1g31860]

6. 1-(5-phospho-D-ribosyl)-ATP:diphosphate phospho-alpha-D-ribosyl-transferase (R01071), EC 2.4.2.17
   Diphosphate, Pyrophosphate + 1-(5-Phospho-D-ribosyl)-ATP <-> 6 H+ + ATP + 5-Phosphoribosyl 1-pyrophosphate  (chloroplast)
   Genes: ATP-PRT2 [At1g09795] or ATP-PRT1 [At1g58080]

7. 1-(5-phospho-D-ribosyl)-AMP 1,6-hydrolase (R04037), EC 3.5.4.19
   H2O + Phosphoribosyl-AMP -> 5-(5-Phospho-D-ribosylaminoformimino)-1-(5-phosphoribosyl)-imidazole-4-carboxamide  (chloroplast)
   Genes: AT-IE [At1g31860]

8. N-(5'-phospho-D-ribosylformimino)-5-amino-1- (5''-phospho-D-ribosyl)-4-imidazolecarboxamide ketol-isomerase; (R04640), EC 5.3.1.16
   5-(5-Phospho-D-ribosylaminoformimino)-1-(5-phosphoribosyl)-imidazole-4-carboxamide -> N-(5'-Phospho-D-1'-ribulosylformimino)-5-amino-1-(5''-phospho-D-ribosyl)-4-imidazolecarboxamide  (chloroplast)
   Genes: APG10 [At2g36230]

9. 5-[(5-phospho-1-deoxy-D-ribulos-1-ylamino)methylideneamino]-1-(5-phospho-beta-D-ribosyl)imidazole-4-carboxamide D-erythro-1-(imidazol-4-yl)glycerol 3-phosphate-lyase (L-glutamine-hydrolysing; 5-amino-1-(5-phospho-beta-D-ribosyl)imidazole-4-carboxamide-forming) (R04558), EC 4.3.2.10
   L-Glutamine + N-(5'-Phospho-D-1'-ribulosylformimino)-5-amino-1-(5''-phospho-D-ribosyl)-4-imidazolecarboxamide -> 3 H+ + L-Glutamate + D-erythro-1-(Imidazol-4-yl)glycerol 3-phosphate + 5-amino-1-(5-phospho-D-ribosyl)imidazole-4-carboxamide  (chloroplast)
   Genes: AT-HF [At4g26900]

10. D-erythro-1-(Imidazol-4-yl)glycerol 3-phosphate hydro-lyase (R03457), EC 4.2.1.19
   D-erythro-1-(Imidazol-4-yl)glycerol 3-phosphate -> H2O + 3-(Imidazol-4-yl)-2-oxopropyl phosphate  (chloroplast)
   Genes: IGPD [At3g22425] or HISN5B [At4g14910]

Genes: ATP-PRT2, ATP-PRT1, HDH, IMPL2, HISN6B, HPA1, IGPD, HISN5B, AT-IE, AT-HF, APG10